Phenylalanine metabolism in Salmonella enterica subsp enterica serovar Newport str CVM 35199
Subsystem of AGORA2 Salmonella enterica subsp enterica serovar Newport str CVM 35199, a genome-scale metabolic model of Salmonella enterica subsp enterica serovar Newport str CVM 35199, version 2.01. It holds 21 reactions and 33 genes.

1. 3-deoxy-D-arabino-heptulosonate 7-phosphate synthetase, EC 4.1.2.15
   D-Erythrose 4-phosphate + H2O + Phosphoenolpyruvate → 2-Dehydro-3-deoxy-D-arabino-heptonate 7-phosphate + phosphate  (cytosol)
   Genes: unknown gene and (SEEN199_RS38745 or SEEN199_RS45720 or SEEN199_RS34560) and unknown gene

2. 3-dehydroquinate synthase, EC 4.2.3.4
   2-Dehydro-3-deoxy-D-arabino-heptonate 7-phosphate → 3-Dehydroquinate + phosphate  (cytosol)
   Genes: SEEN199_RS42085 or WP_000439824.1

3. 3-dehydroquinate dehydratase, irreversible, EC 4.2.1.10
   3-Dehydroquinate → 3-Dehydroshikimate + H2O  (cytosol)
   Genes: SEEN199_RS45665

4. shikimate dehydrogenase, EC 1.1.1.25
   3-Dehydroshikimate + H+ + NADPH ⇌ NADP+ + Shikimate  (cytosol)
   Genes: SEEN199_RS41665 or SEEN199_RS45660 or WP_000166709.1 or SEEN199_RS34150 or WP_000451200.1 or WP_000383488.1

5. shikimate:NAD+ 3-oxidoreductase
   NAD+ + Shikimate ⇌ 3-Dehydroshikimate + H+ + NADH  (cytosol)
   Genes: WP_000383488.1

6. shikimate kinase, EC 2.7.1.71
   ATP + Shikimate → ADP + H+ + Shikimate 5-phosphate  (cytosol)
   Genes: 789643.3.2606_3.peg or 789643.3.3829_1.peg

7. 3-phosphoshikimate 1-carboxyvinyltransferase, EC 2.5.1.19
   Phosphoenolpyruvate + Shikimate 5-phosphate ⇌ 5-O-(1-Carboxyvinyl)-3-phosphoshikimate + phosphate  (cytosol)
   Genes: 789643.3.4076_6.peg

8. chorismate synthase, EC 4.2.3.5
   5-O-(1-Carboxyvinyl)-3-phosphoshikimate → chorismate + phosphate  (cytosol)
   Genes: 789643.3.1369.peg

9. chorismate mutase, EC 5.4.99.5
   chorismate → Prephenate  (cytosol)
   Genes: 789643.3.2217_10_23.peg or 789643.3.2219_10_13.peg

10. L-arogenate aminotransferase
   L-Arogenate + 2-Oxoglutarate ⇌ L-glutamate + Prephenate  (cytosol)
   Genes: SEEN199_RS32655 or WP_000581214.1

11. 3,4-Dihydroxy-L-phenylalanine:2-oxoglutarate aminotransferase
   2 L-dopa + 2 2-Oxoglutarate ⇌ 2 3-(4-hydroxyphenyl)pyruvate + 2 L-glutamate + O2  (cytosol)
   Genes: WP_000079592.1

12. Phenylalanine Transaminase, EC 2.6.1.1, 2.6.1.42, 2.6.1.5, 2.6.1.57, 2.6.1.58, 2.6.1.9
   2-Oxoglutarate + L-phenylalanine ⇌ L-glutamate + keto-phenylpyruvate  (cytosol)
   Genes: 789643.3.2961_21.peg or 789643.3.3002_21.peg or 789643.3.3573_16.peg or 789643.3.4056_16_21.peg or 789643.3.4056_16_21.peg or 789643.3.452_21.peg or 789643.3.732_20.peg

13. L-arogenate:2-oxoglutarate aminotransferase, EC 2.6.1.57
   L-Arogenate + Oxaloacetate ⇌ L-aspartate + Prephenate  (cytosol)
   Genes: 789643.3.2961_21.peg or 789643.3.3002_21.peg or 789643.3.3573_16.peg or 789643.3.4056_16_21.peg or 789643.3.4056_16_21.peg or 789643.3.452_21.peg or 789643.3.732_20.peg

14. prephenate dehydratase, EC 4.2.1.51
   H+ + Prephenate → CO2 + H2O + keto-phenylpyruvate  (cytosol)
   Genes: 789643.3.2219_10_13.peg

15. L-quinate:NADP+ 3-oxidoreductase
   NADP+ + Quinate ⇌ 3-Dehydroquinate + H+ + NADPH  (cytosol)
   Genes: WP_000383488.1

16. Quinate:NAD+ 5-oxidoreductase
   NAD+ + Quinate ⇌ 3-Dehydroquinate + H+ + NADH  (cytosol)
   Genes: WP_000383488.1

17. 2-hydroxy-6-ketonona-2,4-dienedioic acid hydrolase, EC 3.7.1.-
   H2O + 2-Hydroxy-6-oxonona-2,4-diene-1,9-dioate → H+ + 2-Oxopent-4-enoate + Succinate  (cytosol)
   Genes: SEEN199_RS27460

18. 2-hydroxy-6-ketononotrienedioate hydrolase, EC 3.7.1.14
   H2O + 2-hydroxy-6-ketononatrienedioate → Fumarate + H+ + 2-Oxopent-4-enoate  (cytosol)
   Genes: SEEN199_RS27460

19. L-Phenylalanine Carboxy-Lyase, EC 4.1.1.28, 4.1.1.53
   H+ + L-phenylalanine → CO2 + 2-phenylethanamine  (cytosol)
   Genes: WP_001005548.1 or SEEN199_RS25460

20. Phenethylamine Oxidase, EC 1.4.3.21, 1.4.3.4, 1.4.3.6
   H2O + O2 + 2-phenylethanamine → Hydrogen peroxide + Ammonium + phenylacetaldehyde  (cytosol)
   Genes: WP_001094307.1

21. L-Phenylalanine ammonia-lyase
   L-phenylalanine ⇌ trans-Cinnamate + Ammonium  (cytosol)
   Genes: SEEN199_RS28615 or WP_001095242.1

Genes: 789643.3.2217_10_23.peg, 789643.3.2219_10_13.peg, 789643.3.1369.peg, SEEN199_RS38745, SEEN199_RS45720, SEEN199_RS34560, WP_000079592.1, SEEN199_RS42085, WP_000439824.1, SEEN199_RS45665, SEEN199_RS27460, SEEN199_RS32655, WP_000581214.1, 789643.3.2961_21.peg, 789643.3.3002_21.peg, 789643.3.3573_16.peg, 789643.3.4056_16_21.peg, 789643.3.452_21.peg, 789643.3.732_20.peg, WP_001094307.1, WP_001005548.1, SEEN199_RS25460, 789643.3.4076_6.peg, SEEN199_RS28615, WP_001095242.1, WP_000383488.1, SEEN199_RS41665, SEEN199_RS45660, WP_000166709.1, SEEN199_RS34150, WP_000451200.1, 789643.3.2606_3.peg, 789643.3.3829_1.peg